KBase model GCF_000953475.1: Carbon fixation in photosynthetic organisms
Organism: Methylacidiphilum fumariolicum SolV
5 reactions and 6 genes.
The model file names no subsystems; reactions are grouped by the subsystem or pathway that their identifiers have in BiGG, VMH, KEGG or MetaCyc, so a group may be only a fragment of its pathway.

- ATP + D-Ribulose5-phosphate <=> ADP + H+ + D-Ribulose 1,5-bisphosphate in the cytosol. ATP:D-ribulose-5-phosphate 1-phosphotransferase (EC 2.7.1.19), encoded by MFUMSOLV_RS03920.
- H2O + CO2 + D-Ribulose 1,5-bisphosphate <=> 2 H+ + 2 3-Phosphoglycerate in the cytosol. 3-phospho-D-glycerate carboxy-lyase (dimerizing; D-ribulose-1,5-bisphosphate-forming) (EC 4.1.1.39), encoded by MFUMSOLV_RS06105 or MFUMSOLV_RS06110.
- Sedoheptulose 1,7-bisphosphate <=> Glycerone-phosphate + D-Erythrose4-phosphate in the cytosol. Sedoheptulose 1,7-bisphosphate D-glyceraldehyde-3-phosphate-lyase (EC 4.1.2.-, 4.1.2.13), encoded by MFUMSOLV_RS03070.
- D-fructose-6-phosphate + Glyceraldehyde3-phosphate <=> D-Xylulose5-phosphate + D-Erythrose4-phosphate in the cytosol. D-Fructose 6-phosphate:D-glyceraldehyde-3-phosphate glycolaldehyde transferase (EC 2.2.1.1), encoded by MFUMSOLV_RS06125.
- Phosphate + D-fructose-6-phosphate => H2O + Acetylphosphate + D-Erythrose4-phosphate in the cytosol. D-fructose-6-phosphate D-erythrose-4-phosphate-lyase (adding phosphate; acetyl-phosphate-forming) (EC 4.1.2.22), encoded by MFUMSOLV_RS07940.

Genes: MFUMSOLV_RS03920, MFUMSOLV_RS03070, MFUMSOLV_RS06105, MFUMSOLV_RS06110, MFUMSOLV_RS07940, MFUMSOLV_RS06125